BOFsensitivity_Yl (jdtibochab/sensitivityAnalysis): Sulfur metabolism
Organism: an organism or community that the file does not name
7 reactions and 5 genes.

1. 3'-Phospho-5'-adenylyl sulfate 3'-phosphohydrolase, EC 3.1.3.7
   H2O + 3'-Phosphoadenylyl sulfate → Adenosine 5'-phosphosulfate + Phosphate  (cytosol)
   Genes: (genemark_Scaffold_588-abinit-gene-0.8) or (maker_Scaffold_588-augustus-gene-0.31)

2. sulfite oxidase, EC 1.8.3.1
   H2O + HSO3 + O2 → H+ + Hydrogen peroxide + Sulfate  (cytosol)
   Genes: maker_Scaffold_512-augustus-gene-0.15

3. sulfite oxidase, mitochondria, EC 1.8.3.1
   H2O + HSO3 + O2 → H+ + Hydrogen peroxide + Sulfate  (mitochondrion)
   Genes: maker_Scaffold_512-augustus-gene-0.15

4. sulfite reductase (ferredoxin)
   6 Reduced ferredoxin + 6 H+ + HSO3 → 6 Oxidized ferredoxin + 3 H2O + Hydrogen sulfide  (chloroplast)
   Genes: maker_Scaffold_261-augustus-gene-0.39

5. Thiosulfate formation, spontaneous
   HSO3 + Sulfur ⇌ H+ + Thiosulfate  (extracellular space)

6. aryl-sulfate sulfohydrolase
   Aryl sulfate + H2O → 2 H+ + Phenol + Sulfate  (cytosol)

7. 3'-Phosphoadenylylsulfate:phenol sulfotransferase
   3'-Phosphoadenylyl sulfate + Phenol ⇌ Aryl sulfate + Adenosine 3',5'-bisphosphate  (cytosol)
   Genes: maker_Scaffold_851-augustus-gene-0.49

Genes: genemark_Scaffold_588-abinit-gene-0.8, maker_Scaffold_588-augustus-gene-0.31, maker_Scaffold_851-augustus-gene-0.49, maker_Scaffold_512-augustus-gene-0.15, maker_Scaffold_261-augustus-gene-0.39